A KEGG organism pathway
Organism: Vibrio cholerae O1 M66-2 (Prokaryotes > Bacteria > other Gammaproteobacteria > Vibrio)
Derived from the reference map by orthology, which does not show that the pathway is active here.

[Reactions]
- Acetyl-CoA <=> Acetoacetyl-CoA. 2 Acetyl-CoA <=> CoA + Acetoacetyl-CoA (R00238, EC 2.3.1.9). Catalysed by acetyl-CoA C-acetyltransferase: VCM66_A0648.
- Succinate semialdehyde => Succinate. Succinate semialdehyde + NAD+ + H2O <=> Succinate + NADH + H+ (R00713, EC 1.2.1.16). Catalysed by succinate-semialdehyde dehydrogenase / glutarate-semialdehyde dehydrogenase: gabD (VCM66_1684).
- Succinate semialdehyde => Succinate. Succinate semialdehyde + NADP+ + H2O <=> Succinate + NADPH + H+ (R00714, EC 1.2.1.16, 1.2.1.79). Catalysed by succinate-semialdehyde dehydrogenase / glutarate-semialdehyde dehydrogenase: gabD.
- Acetoacetate => Acetoacetyl-CoA. ATP + Acetoacetate + CoA <=> AMP + Diphosphate + Acetoacetyl-CoA (R01357, EC 6.2.1.16). Catalysed by acetoacetyl-CoA synthetase: acs-2 (VCM66_A0788).
- Succinate <=> Fumarate. Quinone + Succinate <=> Hydroquinone + Fumarate (R02164, EC 1.3.5.1). Catalysed by succinate dehydrogenase flavoprotein subunit: sdhA (VCM66_2013); succinate dehydrogenase iron-sulfur subunit: sdhB (VCM66_2012); succinate dehydrogenase cytochrome b subunit: sdhC (VCM66_2015); succinate dehydrogenase membrane anchor subunit: sdhD (VCM66_2014); succinate dehydrogenase flavoprotein subunit: frdA (VCM66_2576); succinate dehydrogenase iron-sulfur subunit: frdB (VCM66_2577); succinate dehydrogenase subunit C: frdC (VCM66_2578); succinate dehydrogenase subunit D: frdD (VCM66_2579).
- Pyruvate => Acetyl-CoA. Acetyl-CoA + Formate <=> CoA + Pyruvate (R00212, EC 2.3.1.54). Catalysed by formate C-acetyltransferase: pflB (VCM66_1789).
- Pyruvate => (S)-2-Acetolactate. (S)-2-Acetolactate + CO2 <=> 2 Pyruvate (R00226, EC 2.2.1.6). Catalysed by acetolactate synthase I/II/III large subunit: ilvI (VCM66_2405), ilvG (VCM66_0031), alsS (VCM66_1530); acetolactate synthase I/III small subunit: ilvH (VCM66_2404); acetolactate synthase II small subunit: ilvM (VCM66_0030).
- (S)-2-Acetolactate => (R)-Acetoin. (S)-2-Acetolactate <=> (R)-Acetoin + CO2 (R02948, EC 4.1.1.5). Catalysed by acetolactate decarboxylase: aldC (VCM66_1529).
- Diacetyl => (S)-Acetoin. Diacetyl + NADH + H+ <=> (S)-Acetoin + NAD+ (R09078, EC 1.1.1.304). Catalysed by meso-butanediol dehydrogenase / (S,S)-butanediol dehydrogenase / diacetyl reductase: alsO (VCM66_1531).
- (S)-Acetoin <=> (S,S)-Butane-2,3-diol. (S,S)-Butane-2,3-diol + NAD+ <=> (S)-Acetoin + NADH + H+ (R03707, EC 1.1.1.76). Catalysed by meso-butanediol dehydrogenase / (S,S)-butanediol dehydrogenase / diacetyl reductase: alsO.
- Pyruvate => Acetyl-CoA. 2 Reduced ferredoxin + Acetyl-CoA + CO2 + 2 H+ <=> 2 Oxidized ferredoxin + Pyruvate + CoA (R01196, EC 1.2.7.1). Catalysed by pyruvate-ferredoxin/flavodoxin oxidoreductase: ydbK (VCM66_A0489).
- Butanal => Butanoyl-CoA. Butanal + CoA + NAD+ <=> Butanoyl-CoA + NADH + H+ (R01172, EC 1.2.1.10). Catalysed by acetaldehyde dehydrogenase / alcohol dehydrogenase: adhE (VCM66_1957).
- Crotonoyl-CoA => Butanoyl-CoA. Butanoyl-CoA + NAD+ <=> Crotonoyl-CoA + NADH + H+ (R01171, EC 1.3.1.44). Catalysed by enoyl-[acyl-carrier protein] reductase / trans-2-enoyl-CoA reductase (NAD+): VCM66_1678, VCM66_A0743.
- Crotonoyl-CoA <=> (S)-3-Hydroxybutanoyl-CoA. (S)-3-Hydroxybutanoyl-CoA <=> Crotonoyl-CoA + H2O (R03026, EC 4.2.1.17). Catalysed by 3-hydroxyacyl-CoA dehydrogenase / enoyl-CoA hydratase / 3-hydroxybutyryl-CoA epimerase: yfcX (VCM66_1002); 3-hydroxyacyl-CoA dehydrogenase / enoyl-CoA hydratase / 3-hydroxybutyryl-CoA epimerase / enoyl-CoA isomerase: fadB (VCM66_2678).
- (S)-3-Hydroxybutanoyl-CoA <=> Acetoacetyl-CoA. (S)-3-Hydroxybutanoyl-CoA + NAD+ <=> Acetoacetyl-CoA + NADH + H+ (R01975, EC 1.1.1.35). Catalysed by 3-hydroxyacyl-CoA dehydrogenase / enoyl-CoA hydratase / 3-hydroxybutyryl-CoA epimerase: yfcX; 3-hydroxyacyl-CoA dehydrogenase / enoyl-CoA hydratase / 3-hydroxybutyryl-CoA epimerase / enoyl-CoA isomerase: fadB.
- (S)-3-Hydroxybutanoyl-CoA <=> (R)-3-Hydroxybutanoyl-CoA (R03276, EC 5.1.2.3). Catalysed by 3-hydroxyacyl-CoA dehydrogenase / enoyl-CoA hydratase / 3-hydroxybutyryl-CoA epimerase: yfcX; 3-hydroxyacyl-CoA dehydrogenase / enoyl-CoA hydratase / 3-hydroxybutyryl-CoA epimerase / enoyl-CoA isomerase: fadB.
- (R)-3-Hydroxybutanoyl-CoA <=> Acetoacetyl-CoA. (R)-3-Hydroxybutanoyl-CoA + NADP+ <=> Acetoacetyl-CoA + NADPH + H+ (R01977, EC 1.1.1.36). Catalysed by acetoacetyl-CoA reductase: VCM66_A0649.
- (R)-3-Hydroxybutanoyl-CoA <=> Poly-beta-hydroxybutyrate. n (R)-3-Hydroxybutanoyl-CoA <=> Poly-beta-hydroxybutyrate + n CoA (R04254, EC 2.3.1.304). Catalysed by poly[(R)-3-hydroxyalkanoate] polymerase subunit PhaC: phaC (VCM66_A0646).
- Glutaconyl-1-CoA => Crotonoyl-CoA. Glutaconyl-1-CoA <=> Crotonoyl-CoA + CO2 (R03028, EC 1.3.8.6, 7.2.4.5). Catalysed by carboxybiotin decarboxylase: oadB-2 (VCM66_0750), oadB-1 (VCM66_0509).
- meso-2,3-Butanediol <=> (R)-Acetoin. meso-2,3-Butanediol + NAD+ <=> (R)-Acetoin + NADH + H+ (R10505, EC 1.1.1.-). Catalysed by meso-butanediol dehydrogenase / (S,S)-butanediol dehydrogenase / diacetyl reductase: alsO.

[Compounds on the reference map, across all species]
Pyruvate; Acetyl-CoA; L-Glutamate; 2-Oxoglutarate; Succinate; Succinyl-CoA; Fumarate; Methanol; Butanoyl-CoA; Acetoacetate; Acetone; Succinate semialdehyde; Butanoic acid; Acetoacetyl-CoA; 4-Aminobutanoate; (S)-3-Hydroxy-3-methylglutaryl-CoA; (R)-Malate; Diacetyl; (R)-Acetoin; Crotonoyl-CoA; 4-Hydroxybutanoic acid; (R)-3-Hydroxybutanoate; (S)-3-Hydroxybutanoyl-CoA; Maleic acid; Butanal; (S)-Acetoin; Propan-2-ol; Vinylacetyl-CoA; Glutaconyl-1-CoA; Butanoylphosphate; 2-Hydroxyglutarate; (R,R)-Butane-2,3-diol; (S,S)-Butane-2,3-diol; 2-Hydroxyglutaryl-CoA; (R)-3-Hydroxybutanoyl-CoA; (R)-3-((R)-3-Hydroxybutanoyloxy)butanoate; (S)-2-Acetolactate; 1-Butanol; Poly-beta-hydroxybutyrate; 3-Butynoate; 3-Butyn-1-al; 3-Butyn-1-ol; 4-Hydroxybutyryl-CoA; Methyl acetate; meso-2,3-Butanediol; Propane; Butane

Name of this pathway: Butanoate metabolism - Vibrio cholerae O1 M66-2
KEGG pathway vcm00650
Class: Metabolism > Carbohydrate metabolism

[Related pathways]
- Glycolysis / Gluconeogenesis; Citrate cycle (TCA cycle); Alanine, aspartate and glutamate metabolism; Arginine and proline metabolism; Pyruvate metabolism; Vitamin B6 metabolism
